One subsystem of Lactobacillus rhamnosus strain Lrh26 (Tjmoutinho/Lactobacillus), a genome-scale metabolic model of Lacticaseibacillus rhamnosus: 3 reactions and 3 genes.
The model file names no subsystems; reactions are grouped by the subsystem or pathway that their identifiers have in BiGG, VMH, KEGG or MetaCyc, so a group may be only a fragment of its pathway.

- L-Glutamate <=> D-Glutamate in the cytosol. glutamate racemase (EC 5.1.1.3), encoded by 47715_._142_._peg_._2494 or 47715_._142_._peg_._166.
- ATP + D-Glutamate + UDP-N-acetylmuramoyl-L-alanine => ADP + Phosphate + H+ + UDP-N-acetylmuramoyl-L-alanyl-D-glutamate in the cytosol. UDP-N-acetylmuramoyl-L-alanine:D-glutamate ligase(ADP-forming) (EC 6.3.2.9), encoded by 47715_._142_._peg_._2660.
- ATP + L-Alanine + UDP-MurNAc => ADP + Phosphate + H+ + UDP-N-acetylmuramoyl-L-alanine in the cytosol. UDP-N-acetylmuramate:L-alanine ligase (ADP-forming) (EC 6.3.2.8), no gene assigned.

Genes: 47715_._142_._peg_._2660, 47715_._142_._peg_._2494, 47715_._142_._peg_._166

Subsystem: D-Glutamine and D-glutamate metabolism